Terpenoid backbone biosynthesis in Staphylococcus capitis CR0101
Subsystem of AGORA2 Staphylococcus capitis CR0101, a genome-scale metabolic model of Staphylococcus capitis CR0101, version 2.01. It holds 8 reactions and 5 genes.

- Dehydrosqualene + 3 FAD -> 4,4-Diaponeurosporene + 3 FADH2 in the cytosol. Dehydrosqualene desaturase (EC 1.14.99.-) (EC 1.3.8.2), encoded by g.209242.CDS.1129.
- 2-trans,6-trans,10-trans-geranylgeranyl diphosphate(3-) + Isopentenyl diphosphate -> all-trans-Pentaprenyl diphosphate + Diphosphate in the cytosol. geranylgeranyltranstransferase (EC 2.5.1.81), encoded by g.209242.CDS.718 or g.209242.CDS.598.
- Isopentenyl diphosphate + all-trans-Pentaprenyl diphosphate -> all-trans-Hexaprenyl diphosphate + Diphosphate in the cytosol. trans-pentaprenyltranstransferase (EC 2.5.1.90), encoded by g.209242.CDS.718 or g.209242.CDS.598.
- all-trans-Hexaprenyl diphosphate + Isopentenyl diphosphate -> all-trans-Heptaprenyl diphosphate + Diphosphate in the cytosol. trans-hexaprenyltranstransferase (EC 2.5.1.30), encoded by g.209242.CDS.718 and g.209242.CDS.598.
- all-trans-Heptaprenyl diphosphate + Isopentenyl diphosphate -> all-trans-Octaprenyl diphosphate + Diphosphate in the cytosol. all-trans-Heptaprenyltransferase (EC 2.5.1.90), no gene assigned.
- 2-C-methyl-D-erythritol 4-phosphate + CTP + H+ -> 4-(cytidine 5-diphospho)-2-C-methyl-D-erythritol + Diphosphate in the cytosol. 2-C-methyl-D-erythritol 4-phosphate cytidylyltransferase (EC 2.7.7.60), encoded by g.209242.CDS.1456.
- 4-(cytidine 5-diphospho)-2-C-methyl-D-erythritol + ATP -> 2-phospho-4-(cytidine 5-diphospho)-2-C-methyl-D-erythritol + ADP + H+ in the cytosol. 4-(cytidine 5-diphospho)-2-C-methyl-D-erythritol kinase (EC 2.7.1.148), encoded by g.209242.CDS.1037.
- Farnesyl diphosphate + 4 Isopentenyl diphosphate -> all-trans-Heptaprenyl diphosphate + 4 Diphosphate in the cytosol. prenyl transferase (EC 2.5.1.30), no gene assigned.